Synechocystis sp. PCC 6803 (krotlkpt/syn6803): Transport: carboxyzome
Organism: Synechocystis sp. PCC 6803
6 reactions.
The model file names no subsystems; reactions are grouped by the subsystem or pathway that their identifiers have in BiGG, VMH, KEGG or MetaCyc, so a group may be only a fragment of its pathway.

reaction | equation | compartment | EC | gene rule | PMID
Htcx: Proton transport to carboxysome via diffusion | H+ [cytosol] ⇌ H+ [carboxyzome] | several | - | - | -
O2tcx: Oxygen transport into the carboxyzome via diffusion | Oxygen [cytosol] ⇌ Oxygen [carboxyzome] | several | - | - | -
HCO3tcx: Bicarbonate transport to carboxyzome | HCO3- [cytosol] ⇌ HCO3- [carboxyzome] | several | - | - | -
RB15BPtcx: Ribulose-1,5-bisphosphatase transport into the carboxyzome | D-Ribulose 1,5-bisphosphate [cytosol] + 4 H+ [cytosol] ⇌ D-Ribulose 1,5-bisphosphate [carboxyzome] + 4 H+ [carboxyzome] | several | - | - | -
3PGtcx: 3-phosphoglycerate transport out of the carboxyzome | 3-Phospho-D-glycerate [carboxyzome] + 3 H+ [carboxyzome] ⇌ 3-Phospho-D-glycerate [cytosol] + 3 H+ [cytosol] | several | - | - | -
2PGLYCtcx: 2-phosphoglycolate transport out of the carboxyzome | 2-Phosphoglycolate [carboxyzome] + 3 H+ [carboxyzome] ⇌ 2-Phosphoglycolate [cytosol] + 3 H+ [cytosol] | several | - | - | -